# Mismatch repair - Porphyrobacter sp. CACIAM 03H1
KEGG pathway porc03430
Organism: Porphyrobacter sp. CACIAM 03H1 (Prokaryotes > Bacteria > Alphaproteobacteria > Porphyrobacter)
The steps and any description are KEGG's general ones. This genome's genes are matched to them by orthology.
Only part of this genome's gene assignments is listed here.
Class: Genetic Information Processing > Replication and repair

[Genes]
- CBR61_11560: DNA ligase (NAD(+)) LigA [K01972; EC 6.5.1.2]
- CBR61_10725: DNA polymerase III subunit delta' [K02341; EC 2.7.7.7]
- dnaQ (CBR61_02075): DNA polymerase III subunit epsilon [K02342; EC 2.7.7.7]
- CBR61_02870: exodeoxyribonuclease VII large subunit [K03601; EC 3.1.11.6]
- recJ (CBR61_09935): single-stranded-DNA-specific exonuclease [K07462; EC 3.1.-.-]
